Glutamate metabolism in Saccharomyces cerevisiae S288C
Subsystem of Results_151012_glucose_0.25_iMM904_NADcorrected_1127_FTHFLm_YPD (tlawrence3/Tasmanian-Devil), a genome-scale metabolic model of Saccharomyces cerevisiae S288C. It holds 5 reactions and 6 genes.
The model file names no subsystems; reactions are grouped by the subsystem or pathway that their identifiers have in BiGG, VMH, KEGG or MetaCyc, so a group may be only a fragment of its pathway.

1. UDP N acetylglucosamine diphosphorylase (R_UDPACGLP), EC 2.7.7.23
   N Acetyl D glucosamine 1 phosphate + H + UTP ⇌ Diphosphate + UDP N acetyl D galactosamine  (cytosol)
   Genes: QRI1

2. Chitin synthase (R_CHTNS)
   UDP N acetyl D galactosamine → Chitin monomer + H + UDP  (cytosol)
   Genes: CHS1 or CHS2 or CHS3

3. Glutamine synthetase (R_GLNS), EC 6.3.1.2
   ATP + L_Glutamate + Ammonium → ADP + L_Glutamine + H + Phosphate  (cytosol)
   Genes: GLN1

4. Glutaminase (R_GLUN), EC 1.4.1.13, 1.4.7.1, 3.5.1.2
   L_Glutamine + H2O → L_Glutamate + Ammonium  (cytosol)

5. Glutamate synthase  NADH2 (R_GLUSx), EC 1.4.1.14
   2_Oxoglutarate + L_Glutamine + H + Nicotinamide adenine dinucleotide reduced → 2 L_Glutamate + Nicotinamide adenine dinucleotide  (cytosol)
   Genes: GLT1

Genes: CHS1, CHS2, CHS3, GLN1, GLT1, QRI1